One subsystem of P3_B1 (Mvgnu/glyclact), a genome-scale metabolic model of an organism or community that the file does not name: 4 reactions and 3 genes.
The model file names no subsystems; reactions are grouped by the subsystem or pathway that their identifiers have in BiGG, VMH, KEGG or MetaCyc, so a group may be only a fragment of its pathway.

1. Deoxyadenosine kinase, EC 2.7.1.145, 2.7.1.74, 2.7.1.76
   ATP + Deoxyadenosine -> ADP + DAMP + H+  (cytosol)
   Genes: HABNMBOG_00031 or HABNMBOG_00657

2. Deoxyguanosine kinase, EC 2.7.1.113, 2.7.1.145, 2.7.1.74
   ATP + Deoxyguanosine -> ADP + DGMP + H+  (cytosol)
   Genes: HABNMBOG_00031 or HABNMBOG_00657

3. GDPDPKE
   ATP + GTP + 6 H+ -> AMP + PppGpp  (cytosol)
   Genes: HABNMBOG_01581

4. GDTPR
   H2O + PppGpp -> 8 H+ + Phosphate + Guanosine 3',5'-bis(diphosphate)  (cytosol)
   Genes: HABNMBOG_01581

Genes: HABNMBOG_00031, HABNMBOG_00657, HABNMBOG_01581

Subsystem: Purine metabolism